model_PKT (anicetdji/metabolic-modelling): Transport
Organism: Escherichia coli str. K-12 substr. MG1655
9 reactions and 10 genes.
The model file names no subsystems; reactions are grouped by the subsystem or pathway that their identifiers have in BiGG, VMH, KEGG or MetaCyc, so a group may be only a fragment of its pathway.

1. adenosine transport in via proton symport, reversible (periplasm)
   Adenosine [periplasm] + H+ [periplasm] <-> Adenosine [cytoplasm] + H+ [cytoplasm]
   Genes: xapB [b2406]

2. D-lactate transport via diffusion (extracellular to periplasm)
   D-Lactate [extracellular] <-> D-Lactate [periplasm]
   Genes: phoE [b0241] or ompF [b0929] or ompN [b1377] or ompC [b2215]

3. D-lactate transport via proton symport (periplasm)
   H+ [periplasm] + D-Lactate [periplasm] <-> H+ [cytoplasm] + D-Lactate [cytoplasm]
   Genes: lldP [b3603] or glcA [b2975]

4. DsbA protein reoxidation reaction (aerobic)
   periplasmic protein disulfide isomerase I (reduced) [periplasm] + Ubiquinone-8 [cytoplasm] -> periplasmic protein disulfide isomerase I (oxidized) [periplasm] + Ubiquinol-8 [cytoplasm]
   Genes: dsbA [b3860] and dsbB [b1185]

5. DsbA protein reoxidation reaction (anaerobic)
   periplasmic protein disulfide isomerase I (reduced) [periplasm] + Menaquinone 8 [cytoplasm] -> periplasmic protein disulfide isomerase I (oxidized) [periplasm] + Menaquinol 8 [cytoplasm]
   Genes: dsbA [b3860] and dsbB [b1185]

6. D-glucose transport via diffusion (extracellular to periplasm) irreversible
   D-Glucose [extracellular] -> D-Glucose [periplasm]
   Genes: lamB [b4036] Closed in the default model.

7. inosine transport in via proton symport, reversible (periplasm)
   H+ [periplasm] + Inosine [periplasm] <-> H+ [cytoplasm] + Inosine [cytoplasm]
   Genes: xapB [b2406]

8. L-lactate transport via diffusion (extracellular to periplasm)
   L-Lactate [extracellular] <-> L-Lactate [periplasm]
   Genes: ompF [b0929] or ompN [b1377] or ompC [b2215] or phoE [b0241]

9. L-lactate reversible transport via proton symport (periplasm)
   H+ [periplasm] + L-Lactate [periplasm] <-> H+ [cytoplasm] + L-Lactate [cytoplasm]
   Genes: lldP [b3603] or glcA [b2975]